Triacylglycerol Degradation TG(16:0/18:3(9Z,12Z,15Z)/20:1(13Z)) (SMP0012549, PW013412)

Organism: Arabidopsis thaliana
Category: Metabolite Pathway / Metabolic

Summary:
In higher plants, the primary seed storage reserve is triacylglycerol rather than carbohydrates. Thus, triacylglycerol degradation is an important pathway from which plants obtain energy for growth. First, triacylglycerol lipase, an enzyme localized to the oil body (storage vacuole) membrane, catalyzes the conversion of a triglyceride into a 1,2-diglyceride. Second, the predicted enzyme diglyceride lipase (coloured orange in the image) is theorized to catalyze the conversion of a 1,2-diglyceride iinto a 2-acylglycerol. Third, a 2-acylglycerol is spontaneously converted into a 1-monoglyceride. Fourth, acylhydrolase catalyzes the conversion of a 1-monoglyceride into glycerol. Fifth, glycerol kinase catalyzes the conversion of glycerol into glycerol 3-phosphate. Sixth, glycerol-3-phosphate dehydrogenase (coloured dark green in the image), localized to the mitochondrial inner membrane, catalyzes the conversion of glycerol 3-phosphate into glycerone phosphate.

Proteins:
glycerol kinase (NHO1, Q9M8L4); acylhydrolase (DSEL, O49523); glycerol 3-phosphate transporter (?, Z0Z000); glycerol-3-phosphate dehydrogenase (SDP6, Q9SS48); diglyceride lipase (?, Z0Z000); triacylglycerol lipase (SDP1, Q9LZA6)

Metabolites:
Adenosine diphosphate; Adenosine triphosphate; Alpha-Linolenic acid; DG(16:0/18:3(9Z,12Z,15Z)/0:0); Glycerol; Glycerol 3-phosphate; Glycerone phosphate; Hydrogen Ion; MG(0:0/18:3(9Z,12Z,15Z)/0:0); MG(18:3(9Z,12Z,15Z)/0:0/0:0); Palmitic acid; Paullinic acid; TG(16:0/18:3(9Z,12Z,15Z)/20:1(13Z)); Water; an electron-transfer quinone; electron-transfer quinol

Reactions and transport:
1. Water + TG(16:0/18:3(9Z,12Z,15Z)/20:1(13Z)) => DG(16:0/18:3(9Z,12Z,15Z)/0:0) + Hydrogen Ion + Paullinic acid; catalysed by triacylglycerol lipase (SDP1); EC 3.1.1.3
2. DG(16:0/18:3(9Z,12Z,15Z)/0:0) + Water => Palmitic acid + MG(0:0/18:3(9Z,12Z,15Z)/0:0) + Hydrogen Ion; catalysed by diglyceride lipase (?); EC 3.1.1.34/3.1.1.79
3. MG(0:0/18:3(9Z,12Z,15Z)/0:0) => MG(18:3(9Z,12Z,15Z)/0:0/0:0); spontaneous
4. Water + MG(18:3(9Z,12Z,15Z)/0:0/0:0) => Glycerol + Alpha-Linolenic acid + Hydrogen Ion; catalysed by acylhydrolase (DSEL); EC 3.1.1.23
5. Glycerol + Adenosine triphosphate <=> Adenosine diphosphate + Hydrogen Ion + Glycerol 3-phosphate; catalysed by glycerol kinase (NHO1); EC 2.7.1.30
6. Transport: Glycerol 3-phosphate [Cytosol] => Glycerol 3-phosphate [Mitochondrial Inner Membrane]; transporter: glycerol 3-phosphate transporter (?)
7. Glycerol 3-phosphate + an electron-transfer quinone => Glycerone phosphate + electron-transfer quinol; catalysed by glycerol-3-phosphate dehydrogenase (SDP6); EC 1.1.5.3

Linked pathways:
diacylglycerol and triacylglycerol biosynthesis via TG(16:0/18:3(9Z,12Z,15Z)/20:1(13Z))

References:
PMID 22303259, PMID 21477884, PMID 14756771, PMID 12586344, PMID 11130712, PMID 27862469, PMID 11130713